2702.525 (emmamglass/bacterialvaginosis_interactions): Transport
Organism: Gardnerella vaginalis
65 reactions.
The model file names no subsystems; reactions are grouped by the subsystem or pathway that their identifiers have in BiGG, VMH, KEGG or MetaCyc, so a group may be only a fragment of its pathway.

- Glycerophosphoglycerol [extracellular] <=> Glycerophosphoglycerol [cytosol]. glycerophoglycerol transport via diffusion (extracellular to periplasm), no gene assigned.
- Acetyl-ACP [extracellular] <=> Acetyl-ACP [cytosol]. Acyl-[acyl-carrier-protein] transporter, mitochondrial, no gene assigned.
- Selenate [extracellular] + H2O [extracellular] + ATP [cytosol] <=> ADP [cytosol] + Phosphate [cytosol] + H+ [cytosol] + Selenate [cytosol]. TRANS-RXN0-478.cp, no gene assigned.
- 5-Methyltetrahydrofolate [extracellular] <=> 5-Methyltetrahydrofolate [cytosol]. 5-Methyltetrahydrofolate transport via diffusion, no gene assigned.
- 2 fe3 [extracellular] + methymenaquinol 7 [extracellular] <=> 2 Fe2+ [cytosol] + methylmenaquinone 7 [cytosol] + 2 H+ [cytosol]. Fe (III) Reductase (methylmenaquinone 7: 2H per 2 e-), no gene assigned.
- 2 Co3+ [extracellular] + methymenaquinol 7 [extracellular] <=> 2 H+ [cytosol] + 2 Co2+ [cytosol] + methylmenaquinone 7 [cytosol]. Co(III) Reductase: S. oneidensis, no gene assigned.
- H+ [extracellular] + Co2+ [extracellular] <=> H+ [cytosol] + Co2+ [cytosol]. cobalt (Co+2) transport out via proton antiport (periplasm), no gene assigned.
- Tetrathionate [extracellular] + methymenaquinol 7 [extracellular] <=> 2 H2S2O3 [cytosol] + methylmenaquinone 7 [cytosol]. Tetrathionate Reductase, no gene assigned.
- Sulfite [extracellular] + 3 methymenaquinol 7 [extracellular] <=> 3 H2O [cytosol] + H2S [cytosol] + 3 methylmenaquinone 7 [cytosol]. Sulfite Reductase (methylmenaquinone), no gene assigned.
- Sphinganine 1-phosphate [extracellular] <=> Sphinganine 1-phosphate [cytosol]. sphinganine 1-phosphate endoplasmic reticular transport, no gene assigned.
- H+ [extracellular] + Sulfite [extracellular] <=> H+ [cytosol] + Sulfite [cytosol]. sulfate transport exchange via proton symport, no gene assigned.
- TPP [extracellular] <=> TPP [cytosol]. Mitochondrial thiamine pyrophosphate carrier 1, no gene assigned.
- Dethiobiotin [extracellular] <=> Dethiobiotin [cytosol]. Transport of dethiobiotin, mitochondrial, no gene assigned.
- 2 Cl- [extracellular] + H+ [extracellular] <=> H+ [cytosol] + 2 Cl- [cytosol]. Chloride/Proton Antiport, no gene assigned.
- 3MOP [extracellular] <=> 3MOP [cytosol]. 3-Methyl-2-oxopentanoate transport, diffusion, mitochondrial, no gene assigned.
- 2 H+ [extracellular] + Mg [extracellular] <=> 2 H+ [cytosol] + Mg [cytosol]. magnesium (Mg+2) transport in/out via proton antiport (periplasm), no gene assigned.
- 2 NADPH [cytosol] + O2 [cytosol] + 14 H+ [cytosol] => 2 H2O [extracellular] + 2 NADP [cytosol] + 12 H+ [extracellular]. Light_rxn_1, no gene assigned.
- 3-Methyl-2-oxobutanoate [extracellular] <=> 3-Methyl-2-oxobutanoate [cytosol]. 3-methyl-2-oxobutanoate transport, diffusion, mitochondrial, no gene assigned.
- L-ala-L-his [extracellular] <=> L-ala-L-his [cytosol]. Dipeptide transport (ala-his), no gene assigned.
- Ca2+ [extracellular] <=> Ca2+ [cytosol]. calcium (Ca+2) transport via diffusion (extracellular to periplasm), no gene assigned.
- 2 Na+ [extracellular] + Sulfate [extracellular] <=> 2 Na+ [cytosol] + Sulfate [cytosol]. sulfate transport via sodium symport, no gene assigned.
- Tetradecenoyl-CoA [extracellular] + H2O [extracellular] + ATP [cytosol] <=> ADP [cytosol] + Phosphate [cytosol] + H+ [cytosol] + Tetradecenoyl-CoA [cytosol]. fatty acid peroxisomal transport via ABC system, no gene assigned.
- Ala-Ala [extracellular] <=> Ala-Ala [cytosol]. D-alanyl-D-alanine (DalaDala) transport via diffusion (extracellular to periplasm), no gene assigned.
- L-met-L-ala [extracellular] <=> L-met-L-ala [cytosol]. Dipeptide transport (met-ala), no gene assigned.
- Mn2+ [extracellular] + H+ [extracellular] <=> Mn2+ [cytosol] + H+ [cytosol]. manganese transport in via proton symport (EC 2.A.55.-.-), no gene assigned.
- Supraene [extracellular] <=> Supraene [cytosol]. squalene endoplamic reticular transport, no gene assigned.
- Farnesylfarnesylgeraniol [extracellular] <=> Farnesylfarnesylgeraniol [cytosol]. all-trans-Octaprenyl diphosphate, no gene assigned.
- Celloheptaose [extracellular] <=> Celloheptaose [cytosol]. Trans-Rxnavi-26433.Ce.Brachyexp.Cpd0-1133_Cpd0-1133, no gene assigned.
- Oxaloacetate [extracellular] + H+ [extracellular] + Citrate [extracellular] <=> Citrate [cytosol] + Oxaloacetate [cytosol] + H+ [cytosol]. JM_Cre_733, no gene assigned.
- Oxaloacetate [extracellular] + L-Malate [extracellular] <=> Oxaloacetate [cytosol] + L-Malate [cytosol]. malate/oxaloacetate shuttle, no gene assigned.
- Selenite [extracellular] + H2O [extracellular] + ATP [cytosol] <=> ADP [cytosol] + Phosphate [cytosol] + H+ [cytosol] + Selenite [cytosol]. TRANS-RXN0-479.cp, no gene assigned.
- L-Prolinylglycine [extracellular] <=> L-Prolinylglycine [cytosol]. L-Prolinylglycine transport via diffusion (extracellular to periplasm), no gene assigned.
- Selenocysteine [extracellular] <=> Selenocysteine [cytosol]. TRANS-RXN0-480.cp, no gene assigned.
- L-ala-L-gln [extracellular] <=> L-ala-L-gln [cytosol]. Dipeptide transport (ala-gln), no gene assigned.
- L-alanine-D-glutamate-meso-2,6-diaminoheptanedioate-D-alanine [extracellular] <=> L-alanine-D-glutamate-meso-2,6-diaminoheptanedioate-D-alanine [cytosol]. LalaDgluMdapDala (pentapeptide) transport via diffusion (extracellular to periplasm), no gene assigned.
- tetracosanoate [extracellular] <=> tetracosanoate [cytosol]. fatty acid peroxisomal transport, no gene assigned.
- Catechol [extracellular] <=> Catechol [cytosol]. catechol transport via diffusion ( periplasm), no gene assigned.
- Malonyl-CoA [extracellular] <=> Malonyl-CoA [cytosol]. -, no gene assigned.
- L-ala-L-leu [extracellular] <=> L-ala-L-leu [cytosol]. Dipeptide transport (ala-leu), no gene assigned.
- hexadecanoyl-acp [extracellular] <=> hexadecanoyl-acp [cytosol]. Acyl-[acyl-carrier-protein] transporter, mitochondrial, no gene assigned.
- FADH2 [extracellular] <=> FADH2 [cytosol]. Intracellular_FADH2_transport, no gene assigned.
- Farnesyldiphosphate [extracellular] <=> Farnesyldiphosphate [cytosol]. farnesyl diphosphate transport (mitochondrial), no gene assigned.
- Quinolinate [extracellular] <=> Quinolinate [cytosol]. Quinolinate reversible mitochondrial transport, no gene assigned.
- UDP-N-acetylglucosamine [extracellular] <=> UDP-N-acetylglucosamine [cytosol]. UDP-N-acetyl-D-glucosamine transport via diffusion (extracellular to periplasm), no gene assigned.
- dAMP [extracellular] <=> dAMP [cytosol]. dAMP transport via diffusion (extracellular to periplasm), no gene assigned.
- fructoselysine [extracellular] + H+ [extracellular] <=> H+ [cytosol] + fructoselysine [cytosol]. Fructoselysine transport via proton symport (periplasm), no gene assigned.
- H+ [extracellular] + L-Asparagine [extracellular] <=> H+ [cytosol] + L-Asparagine [cytosol]. Trans-Rxnbwi-115637.Ce.Maizeexp.Asn_Asn, no gene assigned.
- 2 H+ [extracellular] + 2 L-Histidine [extracellular] <=> 2 H+ [cytosol] + 2 L-Histidine [cytosol]. Cotransport of L-histidine and H+, no gene assigned.
- L-Glutamate [extracellular] + L-Proline [extracellular] <=> L-Glutamate [cytosol] + L-Proline [cytosol]. -, no gene assigned.
- L-Glutamate [extracellular] + L-Aspartate [extracellular] <=> L-Glutamate [cytosol] + L-Aspartate [cytosol]. aspartate-glutamate peroxisomal shuttle, no gene assigned.
- 2 H+ [extracellular] + 2 L-Leucine [extracellular] <=> 2 H+ [cytosol] + 2 L-Leucine [cytosol]. Cotransport of L-leucine and H+, no gene assigned.
- L-Arginine [extracellular] + L-Glutamine [extracellular] <=> L-Arginine [cytosol] + L-Glutamine [cytosol]. sodium independent glutamine/arginine exchange, no gene assigned.
- L-Valine [extracellular] + Na+ [extracellular] <=> L-Valine [cytosol] + Na+ [cytosol]. L-Valine Transport In Via Sodium Symport, no gene assigned.
- 2 L-Phenylalanine [extracellular] + 2 H+ [extracellular] <=> 2 L-Phenylalanine [cytosol] + 2 H+ [cytosol]. Cotransport of L-phenylalanine and H+, no gene assigned.
- 2 L-Alanine [extracellular] + 2 H+ [extracellular] <=> 2 L-Alanine [cytosol] + 2 H+ [cytosol]. Cotransport of L-alanine and H+, no gene assigned.
- L-Tyrosine [extracellular] <=> L-Tyrosine [cytosol]. L-tyrosine transport via diffusion (extracellular to periplasm), no gene assigned.
- L-Lysine [extracellular] + H+ [extracellular] <=> L-Lysine [cytosol] + H+ [cytosol]. L-Lysine Transport Out Via Proton Antiport Reversible, no gene assigned.
- 2 L-Serine [extracellular] + 2 H+ [extracellular] <=> 2 L-Serine [cytosol] + 2 H+ [cytosol]. Cotransport of L-serine and H+, no gene assigned.
- 2 H+ [extracellular] + 2 L-Cysteine [extracellular] <=> 2 H+ [cytosol] + 2 L-Cysteine [cytosol]. Cotransport of L-cysteine and H+, no gene assigned.
- 2 Glycine [extracellular] + 2 H+ [extracellular] <=> 2 Glycine [cytosol] + 2 H+ [cytosol]. Cotransport of L-glycine and H+, no gene assigned.
- L-Isoleucine [extracellular] <=> L-Isoleucine [cytosol]. L-isoleucine transport via diffusion (extracellular to periplasm), no gene assigned.
- L-Tryptophan [extracellular] <=> L-Tryptophan [cytosol]. tryptophan uptake, no gene assigned.
- H+ [extracellular] + L-Threonine [extracellular] <=> H+ [cytosol] + L-Threonine [cytosol]. Trans-Rxnbwi-115637.Ce.Maizeexp.Thr_Thr, no gene assigned.
- D-Glucose [extracellular] + Phosphoenolpyruvate [cytosol] => Pyruvate [cytosol] + D-glucose-6-phosphate [cytosol]. D-Glucose Transport Via Pep:Pyr Pts, no gene assigned.
- 2 L-Methionine [extracellular] + 2 H+ [extracellular] <=> 2 L-Methionine [cytosol] + 2 H+ [cytosol]. Cotransport of L-methionine and H+, no gene assigned.